BO (cumbof/muODE): ethylene glycol biosynthesis (engineered)
Organism: an organism or community that the file does not name
5 reactions and 6 genes.

- NADP + Ethanol ⇌ H+ + NADPH + Acetaldehyde in the cytosol. Ethanol:NADP+ oxidoreductase (EC 1.1.1.2), encoded by CP012938_1_1194 or CP012938_1_1574 or CP012938_1_2679 or CP012938_1_3824. KEGG R00746; MetaNetX MNXR95726.
- NADP + Glycerol ⇌ H+ + NADPH + D-Glyceraldehyde in the cytosol. Glycerol:NADP+ oxidoreductase (EC 1.1.1.21), encoded by CP012938_1_10 or CP012938_1_1194 or CP012938_1_1422 or CP012938_1_1574 or CP012938_1_2679 or CP012938_1_3824. KEGG R01041; MetaNetX MNXR95711.
- NADPH + Mevaldate → NADP + Mevalonic acid in the cytosol. (R)-Mevalonate:NADP+ oxidoreductase (EC 1.1.1.2), encoded by CP012938_1_1194 or CP012938_1_1574 or CP012938_1_2679 or CP012938_1_3824. KEGG R02247; MetaNetX MNXR107404.
- NADP + Tryptophol ⇌ H+ + NADPH + Indoleacetaldehyde in the cytosol. indole-3-ethanol:NADP+ oxidoreductase (EC 1.1.1.2), encoded by CP012938_1_1194 or CP012938_1_1574 or CP012938_1_2679 or CP012938_1_3824. KEGG R02680; MetaNetX MNXR107662.
- NADP + 6-Hydroxyhexanoate ⇌ H+ + NADPH + 6-Oxohexanoate in the cytosol. 6-Hydroxyhexanoate:NADP+ oxidoreductase (EC 1.1.1.2), encoded by CP012938_1_1194 or CP012938_1_1574 or CP012938_1_2679 or CP012938_1_3824. KEGG R05231; MetaNetX MNXR109407.

Genes: CP012938_1_1194, CP012938_1_1574, CP012938_1_2679, CP012938_1_3824, CP012938_1_10, CP012938_1_1422